One subsystem of Enterobacter-Hormaechei (paromita98/RECONSTRUCTION-OF-GENOME-SCALE-METABOLIC-MODEL), a genome-scale metabolic model of Enterobacter hormaechei: 42 reactions and 2 genes.

- H2O + Lecithin <=> H+ + Carboxylic acid + 2-Lysolecithin in the cytosol. Phosphatidylcholine 2-acylhydrolase (EC 3.1.1.4), encoded by NZ_CP035385_1_196952_197818.
- H2O + Plasmenylethanolamine <=> H+ + Carboxylic acid + 1-Alkenylglycerophosphoethanolamine in the cytosol. Plasmenylethanolamine 2-acylhydrolase (EC 3.1.1.4), encoded by NZ_CP035385_1_196952_197818.
- H2O + 1-Radyl-2-acyl-sn-glycero-3-phosphocholine <=> H+ + Carboxylic acid + 1-Alkyl-sn-glycero-3-phosphocholine in the cytosol. Plasmanylcholine 2-acylhydrolase (EC 3.1.1.4), encoded by NZ_CP035385_1_196952_197818.
- H2O + Plasmenylcholine <=> H+ + Carboxylic acid + 1-Alkenylglycerophosphocholine in the cytosol. Plasmenylcholine 2-acylhydrolase (EC 3.1.1.4), encoded by NZ_CP035385_1_196952_197818.
- H2O + Plasmenylcholine <=> H+ + 1-Alkenylglycerophosphocholine + Alkanate in the cytosol. Plasmenylcholine 2-acylhydrolase (EC 3.1.1.4), encoded by NZ_CP035385_1_196952_197818.
- Acyl-CoA + 2-Acyl-sn-glycerol 3-phosphate => H+ + CoA + 1,2-diacyl-sn-glycerol 3-phosphate in the cytosol. Acyl-CoA:2-acyl-sn-glycerol-3-phosphate O-acyltransferase (EC 2.3.1.51), encoded by NZ_CP035385_1_4039305_4038571.
- H2O + phosphatidylethanolamine didodecanoyl => H+ + ddca + 1-Acyl-sn-glycero-3-phosphoethanolamine dodecanoyl in the cytosol. Phospholipase A2 (phosphatidylethanolamine, n-C12:0) (periplasm) (EC 3.1.1.4), encoded by NZ_CP035385_1_196952_197818.
- H2O + phosphatidylethanolamine ditetradecanoyl => H+ + Myristic acid + 1-Acyl-sn-glycero-3-phosphoethanolamine tetradecanoyl in the cytosol. Phospholipase A2 (phosphatidylethanolamine, n-C14:0) (periplasm) (EC 3.1.1.4), encoded by NZ_CP035385_1_196952_197818.
- H2O + phosphatidylethanolamine ditetradec-7-enoyl => H+ + tetradecenoate + 1-Acyl-sn-glycero-3-phosphoethanolamine tetradec-7-enoyl in the cytosol. Phospholipase A2 (phosphatidylethanolamine, n-C14:1) (periplasm) (EC 3.1.1.4), encoded by NZ_CP035385_1_196952_197818.
- H2O + phosphatidylethanolamine dihexadecanoyl => H+ + Palmitate + 1-Acyl-sn-glycero-3-phosphoethanolamine hexadecanoyl in the cytosol. Phospholipase A2 (phosphatidylethanolamine, n-C16:0) (periplasm) (EC 3.1.1.4), encoded by NZ_CP035385_1_196952_197818.
- H2O + phosphatidylethanolamine dihexadec-9enoyl => H+ + hexadecenoate + 1-Acyl-sn-glycero-3-phosphoethanolamine hexadec-9-enoyl in the cytosol. Phospholipase A2 (phosphatidylethanolamine, n-C16:1) (periplasm) (EC 3.1.1.4), encoded by NZ_CP035385_1_196952_197818.
- H2O + phosphatidylethanolamine dioctadec-11-enoyl => H+ + octadecenoate + L-2-Lysophosphatidylethanolamine in the cytosol. Phospholipase A2 (phosphatidylethanolamine, n-C18:1) (periplasm) (EC 3.1.1.4), encoded by NZ_CP035385_1_196952_197818.
- H2O + Phosphatidylglycerol didodecanoyl => H+ + ddca + 1-Acyl-sn-glycero-3-phosphoglycerol dodecanoyl in the cytosol. Phospholipase A2 (phosphatidylglycerol, n-C12:0) (periplasm) (EC 3.1.1.4), encoded by NZ_CP035385_1_196952_197818.
- H2O + Phosphatidylglycerol ditetradecanoyl => H+ + Myristic acid + 1-Acyl-sn-glycero-3-phosphoglycerol tetradecanoyl in the cytosol. Phospholipase A2 (phosphatidylglycerol, n-C14:0) (periplasm) (EC 3.1.1.4), encoded by NZ_CP035385_1_196952_197818.
- H2O + Phosphatidylglycerol ditetradec-7-enoyl => H+ + tetradecenoate + 1-Acyl-sn-glycero-3-phosphoglycerol tetradec-7-enoyl in the cytosol. Phospholipase A2 (phosphatidylglycerol, n-C14:1) (periplasm) (EC 3.1.1.4), encoded by NZ_CP035385_1_196952_197818.
- H2O + Phosphatidylglycerol dihexadecanoyl => H+ + Palmitate + 1-Acyl-sn-glycero-3-phosphoglycerol hexadecanoyl in the cytosol. Phospholipase A2 (phosphatidylglycerol, n-C16:0) (periplasm) (EC 3.1.1.4), encoded by NZ_CP035385_1_196952_197818.
- H2O + Phosphatidylglycerol dihexadec-9-enoyl => H+ + hexadecenoate + 1-Acyl-sn-glycero-3-phosphoglycerol hexadec-9-enoyl in the cytosol. Phospholipase A2 (phosphatidylglycerol, n-C16:1) (periplasm) (EC 3.1.1.4), encoded by NZ_CP035385_1_196952_197818.
- H2O + Phosphatidylglycerol dioctadecanoyl => H+ + ocdca + 1-Acyl-sn-glycero-3-phosphoglycerol octadecanoyl in the cytosol. Phospholipase A2 (phosphatidylglycerol, n-C18:0) (periplasm) (EC 3.1.1.4), encoded by NZ_CP035385_1_196952_197818.
- H2O + Phosphatidylglycerol dioctadec-11-enoyl => H+ + octadecenoate + 1-Acyl-sn-glycero-3-phosphoglycerol octadec-11-enoyl in the cytosol. Phospholipase A2 (phosphatidylglycerol, n-C18:1) (periplasm) (EC 3.1.1.4), encoded by NZ_CP035385_1_196952_197818.
- fa11coa + 1-isoheptadecanoyl-sn-glycerol 3-phosphate => H+ + CoA + 1,2-diisoheptadecanoyl-sn-glycerol 3-phosphate in the cytosol. isoheptadecanoyl-1-acylglycerol-3-phosphate O-acyltransferase (EC 2.3.1.51), encoded by NZ_CP035385_1_4039305_4038571.
- fa12coa + 1-anteisoheptadecanoyl-sn-glycerol 3-phosphate => H+ + CoA + 1,2-dianteisoheptadecanoyl-sn-glycerol 3-phosphate in the cytosol. anteisoheptadecanoyl-1-acylglycerol-3-phosphate O-acyltransferase (EC 2.3.1.51), encoded by NZ_CP035385_1_4039305_4038571.
- fa1coa + 1-isotetradecanoyl-sn-glycerol 3-phosphate => H+ + CoA + 1,2-diisotetradecanoyl-sn-glycerol 3-phosphate in the cytosol. isotetradecanoyl-1-acylglycerol-3-phosphate O-acyltransferase (EC 2.3.1.51), encoded by NZ_CP035385_1_4039305_4038571.
- fa3coa + 1-isopentadecanoyl-sn-glycerol 3-phosphate => H+ + CoA + 1,2-diisopentadecanoyl-sn-glycerol 3-phosphate in the cytosol. isopentadecanoyl-1-acylglycerol-3-phosphate O-acyltransferase (EC 2.3.1.51), encoded by NZ_CP035385_1_4039305_4038571.
- fa4coa + 1-anteisopentadecanoyl-sn-glycerol 3-phosphate => H+ + CoA + 1,2-dianteisopentadecanoyl-sn-glycerol 3-phosphate in the cytosol. anteisopentadecanoyl-1-acylglycerol-3-phosphate O-acyltransferase (EC 2.3.1.51), encoded by NZ_CP035385_1_4039305_4038571.
- fa6coa + 1-isohexadecanoyl-sn-glycerol 3-phosphate => H+ + CoA + 1,2-diisohexadecanoyl-sn-glycerol 3-phosphate in the cytosol. isohexadecanoyl-1-acylglycerol-3-phosphate O-acyltransferase (EC 2.3.1.51), encoded by NZ_CP035385_1_4039305_4038571.
- H+ + Dodecanoyl-ACP + 1-dodecanoyl-sn-glycerol 3-phosphate => ACP + 1,2-didodecanoyl-sn-glycerol 3-phosphate in the cytosol. 1-tetradecanoyl-sn-glycerol 3-phosphate O-acyltransferase (n-C12:0) (EC 2.3.1.51), encoded by NZ_CP035385_1_4039305_4038571.
- H+ + Myristoyl-ACP + 1-tetradecanoyl-sn-glycerol 3-phosphate <=> ACP + 1,2-ditetradecanoyl-sn-glycerol 3-phosphate in the cytosol. 1-tetradecanoyl-sn-glycerol 3-phosphate O-acyltransferase (n-C14:0) (EC 2.3.1.51), encoded by NZ_CP035385_1_4039305_4038571.
- H2O + 1,2-ditetradecanoyl-sn-glycerol 3-phosphate => 2 H+ + Myristic acid + 1-tetradecanoyl-sn-glycerol 3-phosphate in the cytosol. Phospholipase A2 (phosphatidate, n-C14:0) (periplasm) (EC 3.1.1.4), encoded by NZ_CP035385_1_196952_197818.
- H+ + Myristoyl-CoA + 1-tetradecanoyl-sn-glycerol 3-phosphate => CoA + 1,2-ditetradecanoyl-sn-glycerol 3-phosphate in the cytosol. myristoyl-1-acylglycerol-3-phosphate O-acyltransferase (EC 2.3.1.51), encoded by NZ_CP035385_1_4039305_4038571.
- H2O + 1,2-didodecanoyl-sn-glycerol 3-phosphate => 2 H+ + ddca + 1-dodecanoyl-sn-glycerol 3-phosphate in the cytosol. Phospholipase A2 (phosphatidate, n-C12:0) (periplasm) (EC 3.1.1.4), encoded by NZ_CP035385_1_196952_197818.
- Tetradecenoyl-ACP + 1-tetradec-7-enoyl-sn-glycerol 3-phosphate => ACP + 1,2-ditetradec-7-enoyl-sn-glycerol 3-phosphate in the cytosol. 1-tetradec-7-enoyl-sn-glycerol 3-phosphate O-acyltransferase (n-C14:1) (EC 2.3.1.51), encoded by NZ_CP035385_1_4039305_4038571.
- H2O + 1,2-ditetradec-7-enoyl-sn-glycerol 3-phosphate => H+ + 1-tetradec-7-enoyl-sn-glycerol 3-phosphate + tetradecenoate in the cytosol. Phospholipase A2 (phosphatidate, n-C14:1) (periplasm) (EC 3.1.1.4), encoded by NZ_CP035385_1_196952_197818.
- Palmitoyl-ACP + 1-hexadecanoyl-sn-glycerol 3-phosphate => ACP + 1,2-dihexadecanoyl-sn-glycerol 3-phosphate in the cytosol. 1-hexadecanoyl-sn-glycerol 3-phosphate O-acyltransferase (n-C16:0) (EC 2.3.1.51), encoded by NZ_CP035385_1_4039305_4038571.
- H2O + 1,2-dihexadecanoyl-sn-glycerol 3-phosphate => H+ + Palmitate + 1-hexadecanoyl-sn-glycerol 3-phosphate in the cytosol. Phospholipase A2 (phosphatidate, n-C16:0) (periplasm) (EC 3.1.1.4), encoded by NZ_CP035385_1_196952_197818.
- Palmitoyl-CoA + 1-hexadecanoyl-sn-glycerol 3-phosphate => CoA + 1,2-dihexadecanoyl-sn-glycerol 3-phosphate in the cytosol. palmitoyl-1-acylglycerol-3-phosphate O-acyltransferase (EC 2.3.1.51), encoded by NZ_CP035385_1_4039305_4038571.
- Hexadecenoyl-ACP + 1-hexadec-9-enoyl-sn-glycerol 3-phosphate => ACP + 1,2-dihexadec-9-enoyl-sn-glycerol 3-phosphate in the cytosol. 1-hexadec-7-enoyl-sn-glycerol 3-phosphate O-acyltransferase (n-C16:1) (EC 2.3.1.51), encoded by NZ_CP035385_1_4039305_4038571.
- H2O + 1,2-dihexadec-9-enoyl-sn-glycerol 3-phosphate => H+ + 1-hexadec-9-enoyl-sn-glycerol 3-phosphate + hexadecenoate in the cytosol. Phospholipase A2 (phosphatidate, n-C16:1) (periplasm) (EC 3.1.1.4), encoded by NZ_CP035385_1_196952_197818.
- H+ + Octadecanoyl-ACP + 1-octadecanoyl-sn-glycerol 3-phosphate => ACP + 1,2-dioctadecanoyl-sn-glycerol 3-phosphate in the cytosol. 1-octadecanoyl-sn-glycerol 3-phosphate O-acyltransferase (n-C18:0) (EC 2.3.1.51), encoded by NZ_CP035385_1_4039305_4038571.
- H2O + 1,2-dioctadecanoyl-sn-glycerol 3-phosphate => 2 H+ + 1-octadecanoyl-sn-glycerol 3-phosphate + ocdca in the cytosol. Phospholipase A2 (phosphatidate, n-C18:0) (periplasm) (EC 3.1.1.4), encoded by NZ_CP035385_1_196952_197818.
- H+ + strcoa + 1-octadecanoyl-sn-glycerol 3-phosphate => CoA + 1,2-dioctadecanoyl-sn-glycerol 3-phosphate in the cytosol. stearoyl-1-acylglycerol-3-phosphate O-acyltransferase (EC 2.3.1.51), encoded by NZ_CP035385_1_4039305_4038571.
- Octadecenoyl-ACP + 1-octadec-11-enoyl-sn-glycerol 3-phosphate => ACP + 1,2-dioctadec-11-enoyl-sn-glycerol 3-phosphate in the cytosol. 1-octadec-7-enoyl-sn-glycerol 3-phosphate O-acyltransferase (n-C18:1) (EC 2.3.1.51), encoded by NZ_CP035385_1_4039305_4038571.
- H2O + 1,2-dioctadec-11-enoyl-sn-glycerol 3-phosphate => H+ + 1-octadec-11-enoyl-sn-glycerol 3-phosphate + octadecenoate in the cytosol. Phospholipase A2 (phosphatidate, n-C18:1) (periplasm) (EC 3.1.1.4), encoded by NZ_CP035385_1_196952_197818.

Subsystem: phospholipid remodeling (phosphatidate, yeast)